A KEGG organism pathway
Organism: Burkholderia sp. MS455 (Prokaryotes > Bacteria > Betaproteobacteria > Burkholderia)
Projected from a reference pathway through KEGG orthologs, so not all of it need apply to this organism.
Only part of this genome's gene assignments is listed here.

Reactions
  gamma-L-Glutamyl-L-cysteine => Glutathione. ATP + gamma-L-Glutamyl-L-cysteine + Glycine <=> ADP + Orthophosphate + Glutathione (R00497, EC 6.3.2.3). Catalysed by glutathione synthase: gshB (FPJ27_34910).
  NADPH + Glutathione disulfide => NADP+ + Glutathione. 2 Glutathione + NADP+ <=> Glutathione disulfide + NADPH + H+ (R00115, EC 1.8.1.7). Catalysed by glutathione reductase (NADPH): gor (FPJ27_35695).
  NADP+ => NADPH. Isocitrate + NADP+ <=> 2-Oxoglutarate + CO2 + NADPH + H+ (R00267, EC 1.1.1.42). Catalysed by isocitrate dehydrogenase: FPJ27_33135.
  NADP+ => NADPH. 6-Phospho-D-gluconate + NADP+ <=> D-Ribulose 5-phosphate + CO2 + NADPH + H+ (R01528, EC 1.1.1.44). Catalysed by 6-phosphogluconate dehydrogenase: gndA (FPJ27_08810).
  NADP+ => NADPH. beta-D-Glucose 6-phosphate + NADP+ <=> D-Glucono-1,5-lactone 6-phosphate + NADPH + H+ (R02736, EC 1.1.1.363, 1.1.1.49). Catalysed by glucose-6-phosphate 1-dehydrogenase: zwf (FPJ27_18555), zwf (FPJ27_24265).
  L-Ornithine => Putrescine. L-Ornithine <=> Putrescine + CO2 (R00670, EC 4.1.1.17). Catalysed by ornithine decarboxylase: FPJ27_09345.

This pathway is Glutathione metabolism - Burkholderia sp. MS455.
KEGG pathway buv00480
Class: Metabolism > Metabolism of other amino acids
